A KEGG organism pathway
Organism: Burkholderia orbicola (Prokaryotes > Bacteria > Betaproteobacteria > Burkholderia) (part 5 of 11)
Genes are placed on KEGG's reference pathway by orthology. The organism may not use every step.

[Reaction sequence 67]
1) Carbamoyl phosphate + L-Ornithine <=> L-Citrulline. Carbamoyl phosphate + L-Ornithine <=> Orthophosphate + L-Citrulline (R01398, EC 2.1.3.3). Catalysed by ornithine carbamoyltransferase: Bcenmc03_2577.
2) L-Citrulline + L-Aspartate <=> N-(L-Arginino)succinate. ATP + L-Citrulline + L-Aspartate <=> AMP + Diphosphate + N-(L-Arginino)succinate (R01954, EC 6.3.4.5). Catalysed by argininosuccinate synthase: Bcenmc03_3809.
3) N-(L-Arginino)succinate <=> L-Arginine + Fumarate. N-(L-Arginino)succinate <=> Fumarate + L-Arginine (R01086, EC 4.3.2.1). Catalysed by argininosuccinate lyase: Bcenmc03_2434.

[Reaction sequence 68]
1) D-Fructose 6-phosphate <=> D-Mannose 6-phosphate. D-Mannose 6-phosphate <=> D-Fructose 6-phosphate (R00772, EC 5.3.1.8). Catalysed by mannose-1-phosphate guanylyltransferase / mannose-6-phosphate isomerase: Bcenmc03_0737, Bcenmc03_0850, Bcenmc03_3310, Bcenmc03_3705.
2) D-Mannose 6-phosphate <=> D-Mannose 1-phosphate (R01818, EC 5.4.2.8). Catalysed by phosphomannomutase / phosphoglucomutase: Bcenmc03_0863.
3) D-Mannose 1-phosphate <=> GDP-mannose. GTP + D-Mannose 1-phosphate <=> Diphosphate + GDP-mannose (R00885, EC 2.7.7.13). Catalysed by mannose-1-phosphate guanylyltransferase / mannose-6-phosphate isomerase: Bcenmc03_0737, Bcenmc03_0850, Bcenmc03_3310, Bcenmc03_3705.

[Reaction sequence 69]
1) GDP-mannose <=> GDP-4-dehydro-6-deoxy-D-mannose. GDP-mannose <=> GDP-4-dehydro-6-deoxy-D-mannose + H2O (R00888, EC 4.2.1.47). Catalysed by GDPmannose 4,6-dehydratase: Bcenmc03_3559.
2) GDP-4-dehydro-6-deoxy-D-mannose <=> GDP-6-deoxy-D-talose. GDP-6-deoxy-D-talose + NAD+ <=> GDP-4-dehydro-6-deoxy-D-mannose + NADH + H+ (R03396, EC 1.1.1.135). Catalysed by GDP-6-deoxy-D-talose 4-dehydrogenase: Bcenmc03_3560. Alternatively: GDP-6-deoxy-D-talose + NADP+ <=> GDP-4-dehydro-6-deoxy-D-mannose + NADPH + H+ (R03398, EC 1.1.1.135). Catalysed by GDP-6-deoxy-D-talose 4-dehydrogenase: Bcenmc03_3560.

[Reaction sequence 70]
1) L-Serine <=> O-Acetyl-L-serine. L-Serine + Acetyl-CoA <=> O-Acetyl-L-serine + CoA (R00586, EC 2.3.1.30). Catalysed by serine O-acetyltransferase: Bcenmc03_2102, Bcenmc03_4004, Bcenmc03_4482.
2) O-Acetyl-L-serine + Hydrogen sulfide <=> L-Cysteine. O-Acetyl-L-serine + Hydrogen sulfide <=> L-Cysteine + Acetate (R00897, EC 2.5.1.47). Catalysed by cysteine synthase: Bcenmc03_6411.

[Reaction sequence 71 (genes listed for only part of it)]
1) Putrescine <=> N-Acetylputrescine. Reaction R01156. No gene is listed for this step.
2) N-Acetylputrescine <=> N4-Acetylaminobutanal. N-Acetylputrescine + H2O + Oxygen <=> N4-Acetylaminobutanal + Ammonia + Hydrogen peroxide (R04025, EC 1.4.3.4). Catalysed by monoamine oxidase: Bcenmc03_4356, Bcenmc03_4367.
3) N4-Acetylaminobutanal <=> 4-Acetamidobutanoate. N4-Acetylaminobutanal + NAD+ + H2O <=> 4-Acetamidobutanoate + NADH + H+ (R05050, EC 1.2.1.3). Catalysed by aldehyde dehydrogenase (NAD+): Bcenmc03_1771, Bcenmc03_2422, Bcenmc03_4086, Bcenmc03_5649, Bcenmc03_6269, Bcenmc03_6577.
4) 4-Acetamidobutanoate <=> 4-Aminobutanoate. Reaction R01987. No gene is listed for this step.

[Reaction sequence 72]
1) L-Glutamate <=> gamma-L-Glutamyl-L-cysteine. ATP + L-Glutamate + L-Cysteine <=> ADP + Orthophosphate + gamma-L-Glutamyl-L-cysteine (R00894, EC 6.3.2.2). Catalysed by glutamate---cysteine ligase: Bcenmc03_2875, Bcenmc03_3169; glutamate---cysteine ligase / carboxylate-amine ligase: Bcenmc03_0087.
2) gamma-L-Glutamyl-L-cysteine <=> Glutathione. ATP + gamma-L-Glutamyl-L-cysteine + Glycine <=> ADP + Orthophosphate + Glutathione (R00497, EC 6.3.2.3). Catalysed by glutathione synthase: Bcenmc03_2874.

[Reaction sequence 73]
1) Anthranilate <=> Catechol. Anthranilate + Oxygen + NADH + H+ <=> Catechol + Ammonia + CO2 + NAD+ (R00823, EC 1.14.12.1). Catalysed by anthranilate 1,2-dioxygenase large subunit: Bcenmc03_3748; anthranilate 1,2-dioxygenase small subunit: Bcenmc03_3747; anthranilate 1,2-dioxygenase ferredoxin component: Bcenmc03_3746; anthranilate 1,2-dioxygenase ferredoxin reductase component: Bcenmc03_3745. Alternatively: Anthranilate + Oxygen + NADPH + H+ <=> Catechol + Ammonia + CO2 + NADP+ (R00825, EC 1.14.12.1). Catalysed by anthranilate 1,2-dioxygenase large subunit: Bcenmc03_3748; anthranilate 1,2-dioxygenase small subunit: Bcenmc03_3747; anthranilate 1,2-dioxygenase ferredoxin component: Bcenmc03_3746; anthranilate 1,2-dioxygenase ferredoxin reductase component: Bcenmc03_3745.

[Reaction sequence 74]
1) Acetyl-CoA <=> Acetyl phosphate. Acetyl-CoA + Orthophosphate <=> CoA + Acetyl phosphate (R00230, EC 2.3.1.8). Catalysed by phosphate acetyltransferase: Bcenmc03_5414.
2) Acetyl phosphate <=> Acetate. ATP + Acetate <=> ADP + Acetyl phosphate (R00315, EC 2.7.2.1). Catalysed by acetate kinase: Bcenmc03_5415.

[Reaction sequence 75 (genes listed for only part of it)]
1) Octanoyl-[acp] <=> [Lipoyl-carrier protein E2]-N6-octanoyl-L-lysine. Reaction R12427. No gene is listed for this step.
2) [Lipoyl-carrier protein E2]-N6-octanoyl-L-lysine <=> Enzyme N6-(dihydrolipoyl)lysine. [Lipoyl-carrier protein E2]-N6-octanoyl-L-lysine + [Fe-S] cluster scaffold protein carrying a [4Fe-4S]2+ cluster + 2 S-Adenosyl-L-methionine + 2 Reduced [2Fe-2S] ferredoxin + 8 H+ <=> Enzyme N6-(dihydrolipoyl)lysine + [Fe-S] cluster scaffold protein + 2 Hydrogen sulfide + 4 Fe2+ + 2 L-Methionine + 2 5'-Deoxyadenosine + 2 Oxidized [2Fe-2S] ferredoxin (R12423, EC 2.8.1.8). Catalysed by lipoyl synthase: Bcenmc03_1860, Bcenmc03_2897.
3) From the substrate of step 1: Octanoyl-[acp] <=> [Glycine cleavage system H]-N6-octanoyl-L-lysine. Reaction R12428. No gene is listed for this step.
4) [Glycine cleavage system H]-N6-octanoyl-L-lysine <=> Dihydrolipoylprotein. [Glycine cleavage system H]-N6-octanoyl-L-lysine + [Fe-S] cluster scaffold protein carrying a [4Fe-4S]2+ cluster + 2 S-Adenosyl-L-methionine + 2 Reduced [2Fe-2S] ferredoxin + 8 H+ <=> Dihydrolipoylprotein + [Fe-S] cluster scaffold protein + 2 Hydrogen sulfide + 4 Fe2+ + 2 L-Methionine + 2 5'-Deoxyadenosine + 2 Oxidized [2Fe-2S] ferredoxin (R12424, EC 2.8.1.8). Catalysed by lipoyl synthase: Bcenmc03_1860, Bcenmc03_2897.

[Reaction sequence 76]
1) L-Proline <=> (S)-1-Pyrroline-5-carboxylate. L-Proline + Quinone <=> (S)-1-Pyrroline-5-carboxylate + Hydroquinone (R01253, EC 1.5.5.2). Catalysed by RHH-type transcriptional regulator, proline utilization regulon repressor / proline dehydrogenase / delta 1-pyrroline-5-carboxylate dehydrogenase: Bcenmc03_0128.
2) (S)-1-Pyrroline-5-carboxylate <=> L-Glutamate 5-semialdehyde. L-Glutamate 5-semialdehyde <=> (S)-1-Pyrroline-5-carboxylate + H2O (R03314). Non-enzymatic.
3) L-Glutamate 5-semialdehyde <=> L-Glutamate. L-Glutamate 5-semialdehyde + NADP+ + H2O <=> L-Glutamate + NADPH + H+ (R13148, EC 1.2.1.88). Catalysed by RHH-type transcriptional regulator, proline utilization regulon repressor / proline dehydrogenase / delta 1-pyrroline-5-carboxylate dehydrogenase: Bcenmc03_0128.

[Reaction sequence 77 (genes listed for only part of it)]
1) Uroporphyrinogen III <=> Precorrin 2. 2 S-Adenosyl-L-methionine + Uroporphyrinogen III <=> 2 S-Adenosyl-L-homocysteine + Precorrin 2 (R03194, EC 2.1.1.107). Catalysed by uroporphyrin-III C-methyltransferase: Bcenmc03_1628, Bcenmc03_2475, Bcenmc03_5795; uroporphyrinogen III methyltransferase / synthase: Bcenmc03_2428.
2) Precorrin 2 <=> Sirohydrochlorin. Reaction R03947. No gene is listed for this step.
3) Sirohydrochlorin <=> Cobalt-sirohydrochlorin. Sirohydrochlorin + Cobalt ion <=> Cobalt-sirohydrochlorin + 2 H+ (R05807, EC 4.99.1.3). Catalysed by sirohydrochlorin cobaltochelatase: Bcenmc03_2474.
4) Cobalt-sirohydrochlorin <=> Cobalt-factor III. Cobalt-sirohydrochlorin + S-Adenosyl-L-methionine <=> Cobalt-factor III + S-Adenosyl-L-homocysteine (R05808, EC 2.1.1.151). Catalysed by precorrin-2/cobalt-factor-2 C20-methyltransferase: Bcenmc03_1645.
5) Cobalt-factor III <=> Cobalt-precorrin 4. S-Adenosyl-L-methionine + Cobalt-factor III + Reduced acceptor <=> S-Adenosyl-L-homocysteine + Cobalt-precorrin 4 + Acceptor (R11580, EC 2.1.1.272). Catalysed by cobalt-precorrin 5A hydrolase / cobalt-factor III methyltransferase / precorrin-3B C17-methyltransferase: Bcenmc03_1644.
6) Cobalt-precorrin 4 <=> Cobalt-precorrin 5A. Cobalt-precorrin 4 + S-Adenosyl-L-methionine <=> Cobalt-precorrin 5A + S-Adenosyl-L-homocysteine (R05810, EC 2.1.1.271). Catalysed by precorrin-4/cobalt-precorrin-4 C11-methyltransferase: Bcenmc03_1651.
7) Cobalt-precorrin 5A <=> Cobalt-precorrin 5B. Cobalt-precorrin 5A + H2O <=> Cobalt-precorrin 5B + Acetaldehyde (R07772, EC 3.7.1.12). Catalysed by cobalt-precorrin 5A hydrolase: Bcenmc03_1627; cobalt-precorrin 5A hydrolase / cobalt-factor III methyltransferase / precorrin-3B C17-methyltransferase: Bcenmc03_1644.
8) Cobalt-precorrin 5B <=> Cobalt-precorrin 6. Cobalt-precorrin 5B + S-Adenosyl-L-methionine <=> Cobalt-precorrin 6 + S-Adenosyl-L-homocysteine (R07773, EC 2.1.1.195). Catalysed by cobalt-precorrin-5B (C1)-methyltransferase: Bcenmc03_1649.
9) Cobalt-precorrin 6 <=> Cobalt-dihydro-precorrin 6. Cobalt-precorrin 6 + NADH + H+ <=> Cobalt-dihydro-precorrin 6 + NAD+ (R05812, EC 1.3.1.106). Catalysed by precorrin-6A/cobalt-precorrin-6A reductase: Bcenmc03_1650.
10) Cobalt-dihydro-precorrin 6 <=> Cobalt-precorrin 7. Cobalt-dihydro-precorrin 6 + S-Adenosyl-L-methionine <=> Cobalt-precorrin 7 + S-Adenosyl-L-homocysteine + CO2 (R07774, EC 2.1.1.196). Catalysed by precorrin-6B C5,15-methyltransferase / cobalt-precorrin-6B C5,C15-methyltransferase: Bcenmc03_1648.
11) Cobalt-precorrin 7 <=> Cobalt-precorrin 8. Cobalt-precorrin 7 + S-Adenosyl-L-methionine <=> Cobalt-precorrin 8 + S-Adenosyl-L-homocysteine (R07775, EC 2.1.1.289). Catalysed by precorrin-6B C5,15-methyltransferase / cobalt-precorrin-6B C5,C15-methyltransferase: Bcenmc03_1648.
12) Cobalt-precorrin 8 <=> Cobyrinate (R05814, EC 5.4.99.60). Catalysed by precorrin-8X/cobalt-precorrin-8 methylmutase: Bcenmc03_1646.
13) Cobyrinate <=> Cob(II)yrinate a,c diamide. Cobyrinate + 2 L-Glutamine + 2 ATP + 2 H2O <=> Cob(II)yrinate a,c diamide + 2 L-Glutamate + 2 ADP + 2 Orthophosphate (R05815, EC 6.3.5.11). Catalysed by cobyrinic acid a,c-diamide synthase: Bcenmc03_1625.

[Reaction sequence 78 (genes listed for only part of it)]
1) Uroporphyrinogen III <=> Precorrin 2. Reaction R03194 (Bcenmc03_1628, Bcenmc03_2475, Bcenmc03_5795, Bcenmc03_2428), as in step 1 of reaction sequence 77.
2) Precorrin 2 <=> Precorrin 3A. S-Adenosyl-L-methionine + Precorrin 2 <=> S-Adenosyl-L-homocysteine + Precorrin 3A + H+ (R03948, EC 2.1.1.130). Catalysed by precorrin-2/cobalt-factor-2 C20-methyltransferase: Bcenmc03_1645.
3) Precorrin 3A <=> Precorrin 3B. Precorrin 3A + Oxygen + NADH + H+ <=> Precorrin 3B + NAD+ + H2O (R05217, EC 1.14.13.83). Catalysed by precorrin-3B synthase: Bcenmc03_1647.
4) Precorrin 3B <=> Precorrin 4. S-Adenosyl-L-methionine + Precorrin 3B <=> S-Adenosyl-L-homocysteine + Precorrin 4 (R05180, EC 2.1.1.131). Catalysed by cobalt-precorrin 5A hydrolase / cobalt-factor III methyltransferase / precorrin-3B C17-methyltransferase: Bcenmc03_1644.
5) Precorrin 4 <=> Precorrin 5. S-Adenosyl-L-methionine + Precorrin 4 <=> S-Adenosyl-L-homocysteine + Precorrin 5 (R05181, EC 2.1.1.133). Catalysed by precorrin-4/cobalt-precorrin-4 C11-methyltransferase: Bcenmc03_1651.
6) Precorrin 5 <=> Precorrin 6X. Reaction R05219. No gene is listed for this step.
7) Precorrin 6X <=> Precorrin 6Y. Precorrin 6Y + NADP+ <=> Precorrin 6X + NADPH + H+ (R05150, EC 1.3.1.54). Catalysed by precorrin-6A/cobalt-precorrin-6A reductase: Bcenmc03_1650.
8) Precorrin 6Y <=> Precorrin 8X. 2 S-Adenosyl-L-methionine + Precorrin 6Y <=> 2 S-Adenosyl-L-homocysteine + Precorrin 8X + CO2 (R05149, EC 2.1.1.132). Catalysed by precorrin-6B C5,15-methyltransferase / cobalt-precorrin-6B C5,C15-methyltransferase: Bcenmc03_1648.
9) Precorrin 8X <=> Hydrogenobyrinate (R05177, EC 5.4.99.61). Catalysed by precorrin-8X/cobalt-precorrin-8 methylmutase: Bcenmc03_1646.
10) Hydrogenobyrinate <=> Hydrogenobyrinate a,c diamide. Hydrogenobyrinate + 2 L-Glutamine + 2 ATP + 2 H2O <=> Hydrogenobyrinate a,c diamide + 2 Orthophosphate + 2 L-Glutamate + 2 ADP (R05224, EC 6.3.5.9). Catalysed by cobyrinic acid a,c-diamide synthase: Bcenmc03_1625.
11) Hydrogenobyrinate a,c diamide <=> Cob(II)yrinate a,c diamide. Hydrogenobyrinate a,c diamide + Cobalt ion + ATP + H2O <=> Cob(II)yrinate a,c diamide + Orthophosphate + ADP + H+ (R05227, EC 6.6.1.2). Catalysed by cobaltochelatase CobN: Bcenmc03_1631.

[Reaction sequence 79 (genes listed for only part of it)]
1) L-Aspartate <=> 4-Phospho-L-aspartate. Reaction R00480 (Bcenmc03_2093), as in step 1 of reaction sequence 9.
2) 4-Phospho-L-aspartate <=> L-Aspartate 4-semialdehyde. Reaction R02291 (Bcenmc03_3575), as in step 2 of reaction sequence 9.
3) L-Aspartate 4-semialdehyde <=> L-Homoserine. Reaction R01773 (Bcenmc03_1878, Bcenmc03_6797), as in step 3 of reaction sequence 28. Alternatively: Reaction R01775 (Bcenmc03_1878, Bcenmc03_6797), as in step 3 of reaction sequence 28.
4) L-Homoserine <=> O-Succinyl-L-homoserine. Succinyl-CoA + L-Homoserine <=> CoA + O-Succinyl-L-homoserine (R01777, EC 2.3.1.46). Catalysed by homoserine O-acetyltransferase/O-succinyltransferase: Bcenmc03_3115.
5) O-Succinyl-L-homoserine <=> L-Cystathionine. Reaction R03260. No gene is listed for this step.
6) From the product of step 3: L-Homoserine <=> O-Phospho-L-homoserine. Reaction R01771 (Bcenmc03_3660), as in step 4 of reaction sequence 28.
7) O-Phospho-L-homoserine <=> L-Cystathionine. Reaction R13363. No gene is listed for this step.
8) L-Cystathionine <=> L-Homocysteine. L-Cystathionine + H2O <=> L-Homocysteine + Ammonia + Pyruvate (R01286, EC 4.4.1.13). Catalysed by cysteine-S-conjugate beta-lyase: Bcenmc03_1804; cysteine-S-conjugate beta-lyase: Bcenmc03_4437.
9) L-Homocysteine <=> L-Methionine. 5-Methyltetrahydrofolate + L-Homocysteine <=> Tetrahydrofolate + L-Methionine (R00946, EC 2.1.1.13). Catalysed by 5-methyltetrahydrofolate--homocysteine methyltransferase: Bcenmc03_2931, Bcenmc03_2932. Alternatively: 5-Methyltetrahydropteroyltri-L-glutamate + L-Homocysteine <=> Tetrahydropteroyltri-L-glutamate + L-Methionine (R04405, EC 2.1.1.14). Catalysed by 5-methyltetrahydropteroyltriglutamate--homocysteine methyltransferase: Bcenmc03_4982.

[Reaction sequence 80 (genes listed for only part of it)]
1) Acetyl-CoA <=> Pyruvate. Reaction R01196 or R10866. No gene is listed for this step.
2) Pyruvate <=> Phosphoenolpyruvate. ATP + Pyruvate + H2O <=> AMP + Phosphoenolpyruvate + Orthophosphate (R00199, EC 2.7.9.2). Catalysed by pyruvate, water dikinase: Bcenmc03_2022.
3) Phosphoenolpyruvate <=> Oxaloacetate. Orthophosphate + Oxaloacetate <=> H2O + Phosphoenolpyruvate + CO2 (R00345, EC 4.1.1.31). Catalysed by phosphoenolpyruvate carboxylase: Bcenmc03_2430.
4) Oxaloacetate <=> (S)-Malate. Reaction R00342 (Bcenmc03_3596), as in step 10 of reaction sequence 3.
5) (S)-Malate <=> Fumarate. Reaction R01082 (Bcenmc03_2219, Bcenmc03_1049), as in step 9 of reaction sequence 3.
6) Fumarate <=> Succinate. Reaction R02164 (Bcenmc03_3592, Bcenmc03_3591, Bcenmc03_6095, Bcenmc03_3594, Bcenmc03_3593), as in step 8 of reaction sequence 3.
7) Succinate <=> Succinyl-CoA. Reaction R00405 (Bcenmc03_2677, Bcenmc03_2678), as in step 7 of reaction sequence 3.
8) Succinyl-CoA <=> 2-Oxoglutarate. Reaction R01197. No gene is listed for this step.
9) 2-Oxoglutarate <=> Isocitrate. Reaction R00267 (Bcenmc03_2548, Bcenmc03_2549), as in step 3 of reaction sequence 3.
10) Isocitrate <=> cis-Aconitate. Reaction R01900 (Bcenmc03_3600, Bcenmc03_5605), as in step 2 of reaction sequence 3.
11) cis-Aconitate <=> Citrate. Reaction R01325 (Bcenmc03_3600, Bcenmc03_5605), as in step 2 of reaction sequence 3.
12) Citrate <=> (3S)-Citryl-CoA. Reaction R01322. No gene is listed for this step.
13) (3S)-Citryl-CoA <=> Oxaloacetate + Acetyl-CoA. Reaction R00354. No gene is listed for this step.

[Reaction sequence 81 (genes listed for only part of it)]
1) Malonyl-[acyl-carrier protein] <=> Malonyl-[acp] methyl ester. S-Adenosyl-L-methionine + Malonyl-[acyl-carrier protein] <=> S-Adenosyl-L-homocysteine + Malonyl-[acp] methyl ester (R09543, EC 2.1.1.197). Catalysed by malonyl-CoA O-methyltransferase: Bcenmc03_2860.
2) Malonyl-[acp] methyl ester <=> 3-Ketoglutaryl-[acp] methyl ester. Malonyl-[acp] methyl ester + Malonyl-[acyl-carrier protein] <=> 3-Ketoglutaryl-[acp] methyl ester + CO2 + Acyl-carrier protein (R10115, EC 2.3.1.179). Catalysed by 3-oxoacyl-[acyl-carrier-protein] synthase II: Bcenmc03_1083.
3) 3-Ketoglutaryl-[acp] methyl ester <=> 3-Hydroxyglutaryl-[acp] methyl ester. 3-Ketoglutaryl-[acp] methyl ester + NADPH + H+ <=> 3-Hydroxyglutaryl-[acp] methyl ester + NADP+ (R10116, EC 1.1.1.100). Catalysed by 3-oxoacyl-[acyl-carrier protein] reductase: Bcenmc03_1081, Bcenmc03_1396, Bcenmc03_2315, Bcenmc03_2390, Bcenmc03_2423, Bcenmc03_2504, Bcenmc03_3909, Bcenmc03_5482, Bcenmc03_6424.
4) 3-Hydroxyglutaryl-[acp] methyl ester <=> Enoylglutaryl-[acp] methyl ester. 3-Hydroxyglutaryl-[acp] methyl ester <=> Enoylglutaryl-[acp] methyl ester + H2O (R10117, EC 4.2.1.59). Catalysed by 3-hydroxyacyl-[acyl-carrier-protein] dehydratase: Bcenmc03_2028.
5) Enoylglutaryl-[acp] methyl ester <=> Glutaryl-[acp] methyl ester. Enoylglutaryl-[acp] methyl ester + NADPH + H+ <=> Glutaryl-[acp] methyl ester + NADP+ (R10118, EC 1.3.1.10). Catalysed by enoyl-[acyl-carrier protein] reductase I: Bcenmc03_5417.
6) Glutaryl-[acp] methyl ester <=> 3-Ketopimeloyl-[acp] methyl ester. Glutaryl-[acp] methyl ester + Malonyl-[acyl-carrier protein] <=> 3-Ketopimeloyl-[acp] methyl ester + CO2 + Acyl-carrier protein (R10119, EC 2.3.1.179). Catalysed by 3-oxoacyl-[acyl-carrier-protein] synthase II: Bcenmc03_1083.
7) 3-Ketopimeloyl-[acp] methyl ester <=> 3-Hydroxypimeloyl-[acp] methyl ester. 3-Ketopimeloyl-[acp] methyl ester + NADPH + H+ <=> 3-Hydroxypimeloyl-[acp] methyl ester + NADP+ (R10120, EC 1.1.1.100). Catalysed by 3-oxoacyl-[acyl-carrier protein] reductase: Bcenmc03_1081, Bcenmc03_1396, Bcenmc03_2315, Bcenmc03_2390, Bcenmc03_2423, Bcenmc03_2504, Bcenmc03_3909, Bcenmc03_5482, Bcenmc03_6424.
8) 3-Hydroxypimeloyl-[acp] methyl ester <=> Enoylpimeloyl-[acp] methyl ester. 3-Hydroxypimeloyl-[acp] methyl ester <=> Enoylpimeloyl-[acp] methyl ester + H2O (R10121, EC 4.2.1.59). Catalysed by 3-hydroxyacyl-[acyl-carrier-protein] dehydratase: Bcenmc03_2028.
9) Enoylpimeloyl-[acp] methyl ester <=> Pimeloyl-[acyl-carrier protein] methyl ester. Enoylpimeloyl-[acp] methyl ester + NADPH + H+ <=> Pimeloyl-[acyl-carrier protein] methyl ester + NADP+ (R10122, EC 1.3.1.10). Catalysed by enoyl-[acyl-carrier protein] reductase I: Bcenmc03_5417.
10) Pimeloyl-[acyl-carrier protein] methyl ester <=> Pimeloyl-[acyl-carrier protein]. Reaction R09725. No gene is listed for this step.

[Reaction sequence 82 (genes listed for only part of it)]
1) UDP-N-acetyl-alpha-D-glucosamine <=> UDP-3-O-(3-hydroxytetradecanoyl)-N-acetylglucosamine. (3R)-3-Hydroxytetradecanoyl-[acyl-carrier protein] + UDP-N-acetyl-alpha-D-glucosamine <=> Acyl-carrier protein + UDP-3-O-(3-hydroxytetradecanoyl)-N-acetylglucosamine (R04567, EC 2.3.1.129). Catalysed by UDP-N-acetylglucosamine acyltransferase: Bcenmc03_2027.
2) UDP-3-O-(3-hydroxytetradecanoyl)-N-acetylglucosamine <=> UDP-3-O-(3-hydroxytetradecanoyl)-D-glucosamine. UDP-3-O-(3-hydroxytetradecanoyl)-N-acetylglucosamine + H2O <=> UDP-3-O-(3-hydroxytetradecanoyl)-D-glucosamine + Acetate (R04587, EC 3.5.1.108). Catalysed by UDP-3-O-[3-hydroxymyristoyl] N-acetylglucosamine deacetylase: Bcenmc03_0537, Bcenmc03_0752.
3) UDP-3-O-(3-hydroxytetradecanoyl)-D-glucosamine <=> UDP-2,3-bis(3-hydroxytetradecanoyl)glucosamine. UDP-3-O-(3-hydroxytetradecanoyl)-D-glucosamine + (3R)-3-Hydroxytetradecanoyl-[acyl-carrier protein] <=> UDP-2,3-bis(3-hydroxytetradecanoyl)glucosamine + Acyl-carrier protein (R04550, EC 2.3.1.191). Catalysed by UDP-3-O-[3-hydroxymyristoyl] glucosamine N-acyltransferase: Bcenmc03_2029.
4) UDP-2,3-bis(3-hydroxytetradecanoyl)glucosamine <=> Lipid X. UDP-2,3-bis(3-hydroxytetradecanoyl)glucosamine + H2O <=> UMP + Lipid X (R04549, EC 3.6.1.54). Catalysed by UDP-2,3-diacylglucosamine hydrolase: Bcenmc03_2101.
5) UDP-2,3-bis(3-hydroxytetradecanoyl)glucosamine + Lipid X <=> Lipid A disaccharide. UDP-2,3-bis(3-hydroxytetradecanoyl)glucosamine + Lipid X <=> UDP + Lipid A disaccharide (R04606, EC 2.4.1.182). Catalysed by lipid-A-disaccharide synthase: Bcenmc03_2026.
6) Lipid A disaccharide <=> 2,3,2'3'-Tetrakis(3-hydroxytetradecanoyl)-D-glucosaminyl-1,6-beta-D-glucosamine 1,4'-bisphosphate. ATP + Lipid A disaccharide <=> ADP + 2,3,2'3'-Tetrakis(3-hydroxytetradecanoyl)-D-glucosaminyl-1,6-beta-D-glucosamine 1,4'-bisphosphate (R04657, EC 2.7.1.130). Catalysed by tetraacyldisaccharide 4'-kinase: Bcenmc03_2569.
7) 2,3,2'3'-Tetrakis(3-hydroxytetradecanoyl)-D-glucosaminyl-1,6-beta-D-glucosamine 1,4'-bisphosphate <=> 3-Deoxy-D-manno-octulosonyl-lipid IV(A). 2,3,2'3'-Tetrakis(3-hydroxytetradecanoyl)-D-glucosaminyl-1,6-beta-D-glucosamine 1,4'-bisphosphate + CMP-3-deoxy-D-manno-octulosonate <=> 3-Deoxy-D-manno-octulosonyl-lipid IV(A) + CMP (R04658, EC 2.4.99.12). Catalysed by 3-deoxy-D-manno-octulosonic-acid transferase: Bcenmc03_0866.
8) 3-Deoxy-D-manno-octulosonyl-lipid IV(A) <=> KDO2-lipid IVA. 3-Deoxy-D-manno-octulosonyl-lipid IV(A) + CMP-3-deoxy-D-manno-octulosonate <=> KDO2-lipid IVA + CMP (R05074, EC 2.4.99.13). Catalysed by 3-deoxy-D-manno-octulosonic-acid transferase: Bcenmc03_0866.
9) KDO2-lipid IVA <=> Lauroyl-KDO2-lipid IV(A). Reaction R05146. No gene is listed for this step.
10) Lauroyl-KDO2-lipid IV(A) <=> KDO2-lipid A. Reaction R05075. No gene is listed for this step.

[Reaction sequence 83 (genes listed for only part of it)]
1) D-Glyceraldehyde 3-phosphate + Pyruvate <=> 1-Deoxy-D-xylulose 5-phosphate. Pyruvate + D-Glyceraldehyde 3-phosphate <=> 1-Deoxy-D-xylulose 5-phosphate + CO2 (R05636, EC 2.2.1.7). Catalysed by 1-deoxy-D-xylulose-5-phosphate synthase: Bcenmc03_3648.
2) 1-Deoxy-D-xylulose 5-phosphate <=> 2-C-Methyl-D-erythritol 4-phosphate. 2-C-Methyl-D-erythritol 4-phosphate + NADP+ <=> 1-Deoxy-D-xylulose 5-phosphate + NADPH + H+ (R05688, EC 1.1.1.267). Catalysed by 1-deoxy-D-xylulose-5-phosphate reductoisomerase: Bcenmc03_2033.
3) 2-C-Methyl-D-erythritol 4-phosphate <=> 4-(Cytidine 5'-diphospho)-2-C-methyl-D-erythritol. 2-C-Methyl-D-erythritol 4-phosphate + CTP <=> 4-(Cytidine 5'-diphospho)-2-C-methyl-D-erythritol + Diphosphate (R05633, EC 2.7.7.60). Catalysed by 2-C-methyl-D-erythritol 4-phosphate cytidylyltransferase: Bcenmc03_1967.
4) 4-(Cytidine 5'-diphospho)-2-C-methyl-D-erythritol <=> 2-Phospho-4-(cytidine 5'-diphospho)-2-C-methyl-D-erythritol. 4-(Cytidine 5'-diphospho)-2-C-methyl-D-erythritol + ATP <=> 2-Phospho-4-(cytidine 5'-diphospho)-2-C-methyl-D-erythritol + ADP (R05634, EC 2.7.1.148). Catalysed by 4-diphosphocytidyl-2-C-methyl-D-erythritol kinase: Bcenmc03_2812.
5) 2-Phospho-4-(cytidine 5'-diphospho)-2-C-methyl-D-erythritol <=> 2-C-Methyl-D-erythritol 2,4-cyclodiphosphate. 2-Phospho-4-(cytidine 5'-diphospho)-2-C-methyl-D-erythritol <=> 2-C-Methyl-D-erythritol 2,4-cyclodiphosphate + CMP (R05637, EC 4.6.1.12). Catalysed by 2-C-methyl-D-erythritol 2,4-cyclodiphosphate synthase: Bcenmc03_1966.
6) 2-C-Methyl-D-erythritol 2,4-cyclodiphosphate <=> 1-Hydroxy-2-methyl-2-butenyl 4-diphosphate. 2-C-Methyl-D-erythritol 2,4-cyclodiphosphate + 2 Reduced ferredoxin <=> 1-Hydroxy-2-methyl-2-butenyl 4-diphosphate + H2O + 2 Oxidized ferredoxin (R08689, EC 1.17.7.1). Catalysed by (E)-4-hydroxy-3-methylbut-2-enyl-diphosphate synthase: Bcenmc03_1836. Alternatively: 1-Hydroxy-2-methyl-2-butenyl 4-diphosphate + H2O + Oxidized flavodoxin <=> 2-C-Methyl-D-erythritol 2,4-cyclodiphosphate + Reduced flavodoxin (R10859, EC 1.17.7.3). Catalysed by (E)-4-hydroxy-3-methylbut-2-enyl-diphosphate synthase: Bcenmc03_1836.
7) 1-Hydroxy-2-methyl-2-butenyl 4-diphosphate <=> Isopentenyl diphosphate. 1-Hydroxy-2-methyl-2-butenyl 4-diphosphate + 2 Reduced ferredoxin + 2 H+ <=> Isopentenyl diphosphate + 2 Oxidized ferredoxin + H2O (R05884, EC 1.17.7.4). Catalysed by 4-hydroxy-3-methylbut-2-en-1-yl diphosphate reductase: Bcenmc03_2524, Bcenmc03_4720.
8) Isopentenyl diphosphate <=> Dimethylallyl diphosphate. Reaction R01123. No gene is listed for this step.

[Reaction sequence 84 (genes listed for only part of it)]
1) Phenylacetic acid <=> Phenylacetyl-CoA. ATP + Phenylacetic acid + CoA <=> AMP + Diphosphate + Phenylacetyl-CoA (R02539, EC 6.2.1.30). Catalysed by phenylacetate-CoA ligase: Bcenmc03_0511, Bcenmc03_5775.
2) Phenylacetyl-CoA <=> 2-(1,2-Epoxy-1,2-dihydrophenyl)acetyl-CoA. Phenylacetyl-CoA + Oxygen + NADPH + H+ <=> 2-(1,2-Epoxy-1,2-dihydrophenyl)acetyl-CoA + H2O + NADP+ (R09838, EC 1.14.13.149). Catalysed by ring-1,2-phenylacetyl-CoA epoxidase subunit PaaA: Bcenmc03_0310; ring-1,2-phenylacetyl-CoA epoxidase subunit PaaB: Bcenmc03_0309; ring-1,2-phenylacetyl-CoA epoxidase subunit PaaC: Bcenmc03_0308; ring-1,2-phenylacetyl-CoA epoxidase subunit PaaD: Bcenmc03_0307; ring-1,2-phenylacetyl-CoA epoxidase subunit PaaE: Bcenmc03_0306.
3) 2-(1,2-Epoxy-1,2-dihydrophenyl)acetyl-CoA <=> 2-Oxepin-2(3H)-ylideneacetyl-CoA (R09837, EC 5.3.3.18). Catalysed by 2-(1,2-epoxy-1,2-dihydrophenyl)acetyl-CoA isomerase: Bcenmc03_0513, Bcenmc03_6880.
4) 2-Oxepin-2(3H)-ylideneacetyl-CoA <=> 3-Oxo-5,6-dehydrosuberyl-CoA semialdehyde. Reaction R09836. No gene is listed for this step.
5) 3-Oxo-5,6-dehydrosuberyl-CoA semialdehyde <=> 3-Oxo-5,6-dehydrosuberyl-CoA. Reaction R09820. No gene is listed for this step.
6) 3-Oxo-5,6-dehydrosuberyl-CoA <=> 5-Carboxy-2-pentenoyl-CoA. 3-Oxo-5,6-dehydrosuberyl-CoA + CoA <=> 5-Carboxy-2-pentenoyl-CoA + Acetyl-CoA (R09839, EC 2.3.1.223). Catalysed by 2-(1,2-epoxy-1,2-dihydrophenyl)acetyl-CoA isomerase: Bcenmc03_0513, Bcenmc03_6880.
7) 5-Carboxy-2-pentenoyl-CoA <=> (3S)-3-Hydroxyadipyl-CoA. 5-Carboxy-2-pentenoyl-CoA + H2O <=> (3S)-3-Hydroxyadipyl-CoA (R06942, EC 4.2.1.17). Catalysed by enoyl-CoA hydratase: Bcenmc03_0516, Bcenmc03_6902.
8) (3S)-3-Hydroxyadipyl-CoA <=> 3-Oxoadipyl-CoA. (3S)-3-Hydroxyadipyl-CoA + NAD+ <=> 3-Oxoadipyl-CoA + NADH + H+ (R06941, EC 1.1.1.157). Catalysed by 3-hydroxybutyryl-CoA dehydrogenase: Bcenmc03_3893, Bcenmc03_5774, Bcenmc03_6769.
9) 3-Oxoadipyl-CoA <=> Succinyl-CoA. Succinyl-CoA + Acetyl-CoA <=> CoA + 3-Oxoadipyl-CoA (R00829, EC 2.3.1.16). Catalysed by acetyl-CoA acyltransferase: Bcenmc03_1927, Bcenmc03_2746.

[Reaction sequence 85 (genes listed for only part of it)]
1) L-Tryptophan <=> L-Formylkynurenine. L-Tryptophan + Oxygen <=> L-Formylkynurenine (R00678, EC 1.13.11.11). Catalysed by tryptophan 2,3-dioxygenase: Bcenmc03_2603.
2) L-Formylkynurenine <=> L-Kynurenine. L-Formylkynurenine + H2O <=> Formate + L-Kynurenine (R01959, EC 3.5.1.9). Catalysed by arylformamidase: Bcenmc03_1666; arylformamidase: Bcenmc03_2601.
3) L-Kynurenine <=> 3-Hydroxy-L-kynurenine. Reaction R01960. No gene is listed for this step.
4) 3-Hydroxy-L-kynurenine <=> 3-Hydroxyanthranilate. 3-Hydroxy-L-kynurenine + H2O <=> 3-Hydroxyanthranilate + L-Alanine (R02668, EC 3.7.1.3). Catalysed by kynureninase: Bcenmc03_2602.
5) 3-Hydroxyanthranilate <=> 2-Amino-3-carboxymuconate semialdehyde. Reaction R02665. No gene is listed for this step.
6) 2-Amino-3-carboxymuconate semialdehyde <=> Quinolinate. Quinolinate + H2O <=> 2-Amino-3-carboxymuconate semialdehyde (R04293). Non-enzymatic.
7) Quinolinate <=> Nicotinate D-ribonucleotide. Reaction R03348 (Bcenmc03_2530), as in step 3 of reaction sequence 18.
8) Nicotinate D-ribonucleotide <=> Deamino-NAD+. Reaction R03005 (Bcenmc03_2320, Bcenmc03_5399), as in step 4 of reaction sequence 18.
9) Deamino-NAD+ <=> NAD+. Reaction R00189 (Bcenmc03_4990), as in step 5 of reaction sequence 18. Alternatively: Reaction R00257 (Bcenmc03_2416), as in step 5 of reaction sequence 18.

[Reaction sequence 86 (genes listed for only part of it)]
1) Glycine <=> L-Serine. Reaction R00945 (Bcenmc03_0775, Bcenmc03_5200), as in step 4 of reaction sequence 22.
2) L-Serine <=> Hydroxypyruvate. Reaction R00588. No gene is listed for this step.

This pathway is Metabolic pathways - Burkholderia orbicola.
KEGG pathway bcm01100
